Nucleotide metabolism - Aliarcobacter thereius
KEGG pathway athr01232
Organism: Aliarcobacter thereius (Prokaryotes > Bacteria > Campylobacterota > Aliarcobacter)
The steps and any description are KEGG's general ones. This genome's genes are matched to them by orthology.
Class: Pathway map

## Deoxyribonucleotide biosynthesis, ADP/GDP/CDP/UDP => dATP/dGTP/dCTP/dUTP (module M00053, complete in this genome)
1. ADP => dADP. dADP + Thioredoxin disulfide + H2O <=> Thioredoxin + ADP (R02017, EC 1.17.4.1). Catalysed by ribonucleoside-diphosphate reductase alpha chain: nrdA (ATH_0027); ribonucleoside-diphosphate reductase beta chain: nrdB (ATH_0028).
2. dADP <=> dATP. ATP + dADP <=> ADP + dATP (R01137, EC 2.7.4.6). Catalysed by nucleoside-diphosphate kinase: ndk (ATH_1694).
3. New starting compound: GDP => dGDP. dGDP + Thioredoxin disulfide + H2O <=> GDP + Thioredoxin (R02019, EC 1.17.4.1). Catalysed by ribonucleoside-diphosphate reductase alpha chain: nrdA; ribonucleoside-diphosphate reductase beta chain: nrdB.
4. dGDP <=> dGTP. ATP + dGDP <=> ADP + dGTP (R01857, EC 2.7.4.6). Catalysed by nucleoside-diphosphate kinase: ndk.
5. New starting compound: CDP => dCDP. dCDP + Thioredoxin disulfide + H2O <=> Thioredoxin + CDP (R02024, EC 1.17.4.1). Catalysed by ribonucleoside-diphosphate reductase alpha chain: nrdA; ribonucleoside-diphosphate reductase beta chain: nrdB.
6. dCDP <=> dCTP. ATP + dCDP <=> ADP + dCTP (R02326, EC 2.7.4.6). Catalysed by nucleoside-diphosphate kinase: ndk.
7. New starting compound: UDP <=> dUDP. dUDP + Thioredoxin disulfide + H2O <=> Thioredoxin + UDP (R02018, EC 1.17.4.1). Catalysed by ribonucleoside-diphosphate reductase alpha chain: nrdA; ribonucleoside-diphosphate reductase beta chain: nrdB.
8. dUDP <=> dUTP. ATP + dUDP <=> ADP + dUTP (R02331, EC 2.7.4.6). Catalysed by nucleoside-diphosphate kinase: ndk.

## Guanine ribonucleotide biosynthesis, IMP => GDP,GTP (module M00050, complete in this genome)
1. IMP => Xanthosine 5'-phosphate. IMP + NAD+ + H2O <=> Xanthosine 5'-phosphate + NADH + H+ (R01130, EC 1.1.1.205). Catalysed by IMP dehydrogenase: guaB (ATH_0680).
2. Xanthosine 5'-phosphate => GMP. ATP + Xanthosine 5'-phosphate + Ammonia <=> AMP + Diphosphate + GMP (R01230, EC 6.3.5.2). Catalysed by GMP synthase (glutamine-hydrolysing): guaA (ATH_0803). Alternatively: ATP + Xanthosine 5'-phosphate + L-Glutamine + H2O <=> AMP + Diphosphate + GMP + L-Glutamate (R01231, EC 6.3.5.2). Catalysed by GMP synthase (glutamine-hydrolysing): guaA.
3. GMP <=> GDP. ATP + GMP <=> ADP + GDP (R00332, EC 2.7.4.8). Catalysed by guanylate kinase: gmk (ATH_0420).
4. GDP <=> GTP. ATP + GDP <=> ADP + GTP (R00330, EC 2.7.4.6). Catalysed by nucleoside-diphosphate kinase: ndk.

## Pyrimidine ribonucleotide biosynthesis, UMP => UDP/UTP,CDP/CTP (module M00052, complete in this genome)
1. UMP <=> UDP. ATP + UMP <=> ADP + UDP (R00158, EC 2.7.4.22). Catalysed by uridylate kinase: pyrH (ATH_0748).
2. UDP <=> UTP. ATP + UDP <=> ADP + UTP (R00156, EC 2.7.4.6). Catalysed by nucleoside-diphosphate kinase: ndk.
3. UTP => CTP. ATP + UTP + Ammonia <=> ADP + Orthophosphate + CTP (R00571, EC 6.3.4.2). Catalysed by CTP synthase: pyrG (ATH_0097). Alternatively: ATP + UTP + L-Glutamine + H2O <=> ADP + Orthophosphate + CTP + L-Glutamate (R00573, EC 6.3.4.2). Catalysed by CTP synthase: pyrG.
4. CTP <=> CDP. ATP + CDP <=> ADP + CTP (R00570, EC 2.7.4.6). Catalysed by nucleoside-diphosphate kinase: ndk.

## Adenine ribonucleotide biosynthesis, IMP => ADP,ATP (module M00049, complete in this genome)
1. IMP => N6-(1,2-Dicarboxyethyl)-AMP. GTP + IMP + L-Aspartate <=> GDP + Orthophosphate + N6-(1,2-Dicarboxyethyl)-AMP (R01135, EC 6.3.4.4). Catalysed by adenylosuccinate synthase: purA (ATH_0113).
2. N6-(1,2-Dicarboxyethyl)-AMP => AMP. N6-(1,2-Dicarboxyethyl)-AMP <=> Fumarate + AMP (R01083, EC 4.3.2.2). Catalysed by adenylosuccinate lyase: purB (ATH_0026).
3. AMP <=> ADP. ATP + AMP <=> 2 ADP (R00127, EC 2.7.4.3). Catalysed by adenylate kinase: adkII (ATH_0631), adk (ATH_0632).
4. ADP <=> ATP. ATP + NDP <=> ADP + Nucleoside triphosphate (R00331, EC 2.7.4.6). Catalysed by nucleoside-diphosphate kinase: ndk.

## Pyrimidine deoxyribonucleotide biosynthesis, UDP => dTTP (module M00938, partly present)
1. UDP <=> dUDP. Reaction R02018 (nrdA, nrdB), as in step 7 of module M00053.
2. dUDP <=> dUTP. Reaction R02331 (ndk), as in step 8 of module M00053.
3. dUTP => dUMP. Reaction R02100. No gene is listed for this step.
4. dUMP => dTMP. 5,10-Methylenetetrahydrofolate + dUMP + NADPH + H+ <=> Tetrahydrofolate + dTMP + NADP+ (R06613, EC 2.1.1.148). Catalysed by thymidylate synthase (FAD): thy (ATH_1960).
5. dTMP => dTDP. ATP + dTMP <=> ADP + dTDP (R02094, EC 2.7.4.9). Catalysed by dTMP kinase: tmk (ATH_0585).
6. dTDP <=> dTTP. ATP + dTDP <=> ADP + dTTP (R02093, EC 2.7.4.6). Catalysed by nucleoside-diphosphate kinase: ndk.

## Adenine ribonucleotide degradation, AMP => Urate (module M00958, partly present)
1. AMP => IMP. Reaction R00181. No gene is listed for this step.
2. IMP => Inosine. IMP + H2O <=> Inosine + Orthophosphate (R01126, EC 3.1.3.5). Catalysed by 5'/3'-nucleotidase: umpG (ATH_0091).
3. From the substrate of step 1: AMP => Adenosine. AMP + H2O <=> Adenosine + Orthophosphate (R00183, EC 3.1.3.5). Catalysed by 5'/3'-nucleotidase: umpG.
4. Adenosine => Inosine. Adenosine + H2O <=> Inosine + Ammonia (R01560, EC 3.5.4.4). Catalysed by purine-nucleoside/S-methyl-5'-thioadenosine phosphorylase / adenosine deaminase: ATH_0992.
5. Inosine <=> Hypoxanthine. Inosine + Orthophosphate <=> Hypoxanthine + alpha-D-Ribose 1-phosphate (R01863, EC 2.4.2.1). Catalysed by purine-nucleoside/S-methyl-5'-thioadenosine phosphorylase / adenosine deaminase: ATH_0992; purine/pyrimidine-nucleoside phosphorylase: ATH_0557, ATH_0664.
6. Hypoxanthine => Xanthine. Reaction R01768 or R01769. No gene is listed for this step.
7. Xanthine => Urate. Reaction R02103 or R02107. No gene is listed for this step.

## Guanine ribonucleotide degradation, GMP => Urate (module M00959, partly present)
1. GMP => Guanosine. GMP + H2O <=> Guanosine + Orthophosphate (R01227, EC 3.1.3.5). Catalysed by 5'/3'-nucleotidase: umpG.
2. Guanosine <=> Guanine. Guanosine + Orthophosphate <=> Guanine + alpha-D-Ribose 1-phosphate (R02147, EC 2.4.2.1). Catalysed by purine-nucleoside/S-methyl-5'-thioadenosine phosphorylase / adenosine deaminase: ATH_0992; purine/pyrimidine-nucleoside phosphorylase: ATH_0557, ATH_0664.
3. Guanine => Xanthine. Reaction R01676. No gene is listed for this step.
4. Xanthine => Urate. Reaction R02103 or R02107. No gene is listed for this step.

## Further reactions
Adenine <=> AMP. AMP + Diphosphate <=> Adenine + 5-Phospho-alpha-D-ribose 1-diphosphate (R00190, EC 2.4.2.7). Catalysed by adenine phosphoribosyltransferase: apt (ATH_0773).
dGTP => Deoxyguanosine. dGTP + H2O <=> Deoxyguanosine + Triphosphate (R01856, EC 3.1.5.1). Catalysed by dGTPase: ATH_0483.
dGMP => Deoxyguanosine. dGMP + H2O <=> Deoxyguanosine + Orthophosphate (R01968, EC 3.1.3.5). Catalysed by 5'/3'-nucleotidase: umpG.
Guanine => GMP. GMP + Diphosphate <=> Guanine + 5-Phospho-alpha-D-ribose 1-diphosphate (R01229, EC 2.4.2.22). Catalysed by xanthine phosphoribosyltransferase: ATH_1016.
dGMP <=> dGDP. ATP + dGMP <=> ADP + dGDP (R02090, EC 2.7.4.8). Catalysed by guanylate kinase: gmk.
UMP => Uridine. UMP + H2O <=> Uridine + Orthophosphate (R00963, EC 3.1.3.5). Catalysed by 5'/3'-nucleotidase: umpG.
Uridine <=> Uracil. Uridine + Orthophosphate <=> Uracil + alpha-D-Ribose 1-phosphate (R01876, EC 2.4.2.2). Catalysed by purine/pyrimidine-nucleoside phosphorylase: ATH_0557, ATH_0664.
CMP => Cytidine. CMP + H2O <=> Cytidine + Orthophosphate (R00511, EC 3.1.3.5). Catalysed by 5'/3'-nucleotidase: umpG.
Cytidine <=> Cytosine. Cytidine + Orthophosphate <=> Cytosine + alpha-D-Ribose 1-phosphate (R02296, EC 2.4.2.2). Catalysed by purine/pyrimidine-nucleoside phosphorylase: ATH_0557, ATH_0664.
dCMP => dUMP. dCMP + H2O <=> dUMP + Ammonia (R01663, EC 3.5.4.12). Catalysed by dCMP deaminase: ATH_0035.
dUMP => dUDP. ATP + dUMP <=> ADP + dUDP (R02098, EC 2.7.4.9). Catalysed by dTMP kinase: tmk.
dUMP => Deoxyuridine. dUMP + H2O <=> Deoxyuridine + Orthophosphate (R02102, EC 3.1.3.5). Catalysed by 5'/3'-nucleotidase: umpG.
dCMP => Deoxycytidine. dCMP + H2O <=> Deoxycytidine + Orthophosphate (R01664, EC 3.1.3.5). Catalysed by 5'/3'-nucleotidase: umpG.
dTMP => Thymidine. dTMP + H2O <=> Thymidine + Orthophosphate (R01569, EC 3.1.3.5). Catalysed by 5'/3'-nucleotidase: umpG.
Thymidine <=> Thymine. Thymidine + Orthophosphate <=> Thymine + 2-Deoxy-D-ribose 1-phosphate (R01570, EC 2.4.2.2). Catalysed by purine/pyrimidine-nucleoside phosphorylase: ATH_0557, ATH_0664.
dTTP => dTMP. dTTP + H2O <=> dTMP + Diphosphate (R11323, EC 3.6.1.-). Catalysed by nucleoside triphosphate pyrophosphatase: maf (ATH_1805).
Adenosine <=> Adenine. Adenosine + Orthophosphate <=> Adenine + alpha-D-Ribose 1-phosphate (R01561, EC 2.4.2.1). Catalysed by purine-nucleoside/S-methyl-5'-thioadenosine phosphorylase / adenosine deaminase: ATH_0992; purine/pyrimidine-nucleoside phosphorylase: ATH_0557, ATH_0664.
Xanthine => Xanthosine 5'-phosphate. Xanthosine 5'-phosphate + Diphosphate <=> Xanthine + 5-Phospho-alpha-D-ribose 1-diphosphate (R02142, EC 2.4.2.22). Catalysed by xanthine phosphoribosyltransferase: ATH_1016.
Xanthosine 5'-phosphate => Xanthosine. Xanthosine 5'-phosphate + H2O <=> Xanthosine + Orthophosphate (R02719, EC 3.1.3.5). Catalysed by 5'/3'-nucleotidase: umpG.
Xanthosine <=> Xanthine. Xanthosine + Orthophosphate <=> Xanthine + alpha-D-Ribose 1-phosphate (R02297, EC 2.4.2.1). Catalysed by purine/pyrimidine-nucleoside phosphorylase: ATH_0557, ATH_0664.
ATP => dATP. ATP + Formate <=> dATP + CO2 + H2O (R11634, EC 1.1.98.6). Catalysed by ribonucleoside-triphosphate reductase (formate): nrdD2 (ATH_1019).
GTP => dGTP. GTP + Formate <=> dGTP + CO2 + H2O (R11633, EC 1.1.98.6). Catalysed by ribonucleoside-triphosphate reductase (formate): nrdD2.
UTP => UMP. UTP + H2O <=> UMP + Diphosphate (R00662, EC 3.6.1.-). Catalysed by nucleoside triphosphate pyrophosphatase: maf.
UTP => dUTP. UTP + Formate <=> dUTP + CO2 + H2O (R11635, EC 1.1.98.6). Catalysed by ribonucleoside-triphosphate reductase (formate): nrdD2.
CTP => CMP. CTP + H2O <=> CMP + Diphosphate (R00515, EC 3.6.1.-). Catalysed by nucleoside triphosphate pyrophosphatase: maf.
CTP => dCTP. CTP + Formate <=> dCTP + CO2 + H2O (R11636, EC 1.1.98.6). Catalysed by ribonucleoside-triphosphate reductase (formate): nrdD2.
XTP => Xanthosine 5'-phosphate. XTP + H2O <=> Xanthosine 5'-phosphate + Diphosphate (R02720, EC 3.6.1.66). Catalysed by XTP/dITP diphosphohydrolase: ATH_0503.
dIDP <=> dITP. ATP + dIDP <=> ADP + dITP (R03530, EC 2.7.4.6). Catalysed by nucleoside-diphosphate kinase: ndk.
dITP => 2'-Deoxyinosine 5'-phosphate. dITP + H2O <=> 2'-Deoxyinosine 5'-phosphate + Diphosphate (R03531, EC 3.6.1.66). Catalysed by XTP/dITP diphosphohydrolase: ATH_0503.
2'-Deoxyinosine 5'-phosphate => Deoxyinosine. 2'-Deoxyinosine 5'-phosphate + H2O <=> Deoxyinosine + Orthophosphate (R12958, EC 3.1.3.5). Catalysed by 5'/3'-nucleotidase: umpG.
IDP <=> ITP. ATP + IDP <=> ADP + ITP (R00722, EC 2.7.4.6). Catalysed by nucleoside-diphosphate kinase: ndk.
dAMP <=> dADP. ATP + dAMP <=> ADP + dADP (R01547, EC 2.7.4.3). Catalysed by adenylate kinase: adkII, adk.
dAMP => Deoxyadenosine. dAMP + H2O <=> Deoxyadenosine + Orthophosphate (R02088, EC 3.1.3.5). Catalysed by 5'/3'-nucleotidase: umpG.

## Modules complete in this genome
Adenine ribonucleotide biosynthesis, IMP => ADP,ATP (M00049)
Guanine ribonucleotide biosynthesis, IMP => GDP,GTP (M00050)
Pyrimidine ribonucleotide biosynthesis, UMP => UDP/UTP,CDP/CTP (M00052)
Deoxyribonucleotide biosynthesis, ADP/GDP/CDP/UDP => dATP/dGTP/dCTP/dUTP (M00053)
